Pantothenate and CoA biosynthesis in Sulfolobus islandicus (strain M.16.4 / Kamchatka #3)
Subsystem of Path2Models BMID000000141507, a genome-scale metabolic model of Sulfolobus islandicus (strain M.16.4 / Kamchatka #3). It holds 13 reactions and 17 genes.
The model assigns no subsystems; reactions are grouped by the KEGG pathway of their KEGG reaction, so a group may be only a fragment of its pathway. Arrows are two-way because the pipeline did not curate directions.

1. pyruvate:pyruvate acetaldehydetransferase (decarboxylating), EC 2.2.1.6, 4.1.3.18
   H(+) + 2 pyruvate <-> CO(2) + 2-acetyllactate  (intracellular)
   Genes: M164_RS02080 or M164_RS07690 or M164_RS10815 or MetaCyc_GI01_1593_MONOMER or MetaCyc_GI01_2236_MONOMER
   KEGG R00006, R00226

2. 2,3-Dihydroxy-3-methylbutanoate:NADP+ oxidoreductase (isomerizing), EC 1.1.1.86
   H(+) + 2-acetyllactate + NADPH <-> NADP(+) + 2,3-dihydroxy-3-methylbutanoate  (intracellular)
   Genes: ilvC or ilvC or MetaCyc_GI01_970_MONOMER or MetaCyc_GI01_1595_MONOMER
   KEGG R03051, R04439

3. 2,3-Dihydroxy-3-methylbutanoate hydro-lyase, EC 4.2.1.9
   2,3-dihydroxy-3-methylbutanoate <-> H2O + 3-methyl-2-oxobutanoate  (intracellular)
   Genes: ilvD or MetaCyc_GI01_2341_MONOMER
   KEGG R01209, R04441

4. 5,10-Methylenetetrahydrofolate:3-methyl-2-oxobutanoate hydroxymethyltransferase, EC 2.1.2.11
   (6R)-5,10-methylenetetrahydrofolate + H2O + 3-methyl-2-oxobutanoate <-> (6S)-5,6,7,8-tetrahydrofolate + 2-dehydropantoate  (intracellular)
   Genes: panB or MetaCyc_GI01_212_MONOMER
   KEGG R01226

5. L-Valine:2-oxoglutarate aminotransferase, EC 2.6.1.42, 2.6.1.6
   3-methyl-2-oxobutanoate + L-glutamate <-> L-valine zwitterion + 2-oxoglutarate  (intracellular)
   KEGG R01214

6. N-[(R)-4'-Phosphopantothenoyl]-L-cysteine carboxy-lyase, EC 4.1.1.36
   H(+) + N-[(R)-4-phosphonatopantothenoyl]-L-cysteinate <-> CO(2) + D-pantetheine 4'-phosphate  (intracellular)
   Genes: coaBC or MetaCyc_GI01_2002_MONOMER
   KEGG R03269

7. ATP:pantetheine-4'-phosphate adenylyltransferase, EC 2.7.7.3
   H(+) + ATP + D-pantetheine 4'-phosphate <-> diphosphate(3-) + 3'-dephospho-CoA(2-)  (intracellular)
   KEGG R03035

8. ATP:dephospho-CoA 3'-phosphotransferase, EC 2.7.1.24
   H(+) + CoA + ADP <-> ATP + 3'-dephospho-CoA(2-)  (intracellular)
   KEGG R00130

9. (R)-4'-Phosphopantothenate:L-cysteine ligase, EC 6.3.2.5
   H(+) + diphosphate(3-) + AMP + N-[(R)-4-phosphonatopantothenoyl]-L-cysteinate <-> ATP + (R)-4'-phosphopantothenate + L-cysteine zwitterion  (intracellular)
   Genes: coaBC
   KEGG R04230

10. (R)-4'-Phosphopantothenate:L-cysteine ligase, EC 6.3.2.5
   (R)-4'-phosphopantothenate + L-cysteine zwitterion + CTP(3-) <-> H(+) + diphosphate(3-) + CMP + N-[(R)-4-phosphonatopantothenoyl]-L-cysteinate  (intracellular)
   Genes: coaBC or MetaCyc_GI01_2002_MONOMER
   KEGG R04231

11. (R)-4-phosphopantoate:beta-alanine ligase (AMP-forming), EC 6.3.2.36
   H(+) + diphosphate(3-) + AMP + (R)-4'-phosphopantothenate <-> beta-alanine zwitterion + (R)-4-phosphonatopantoate + ATP  (intracellular)
   Genes: M164_RS01035
   KEGG R09379

12. ATP:(R)-pantoate 4-phosphotransferase, EC 2.7.1.169
   H(+) + (R)-4-phosphonatopantoate + ADP <-> ATP + (R)-pantoate  (intracellular)
   Genes: M164_RS01030
   KEGG R09378

13. 5,6-Dihydrouracil amidohydrolase, EC 3.5.2.2
   H2O + 5,6-dihydrouracil <-> H(+) + N-carbamoyl-beta-alaninate  (intracellular)
   Genes: MetaCyc_GI01_601_MONOMER
   KEGG R02269